Protein export - Rickettsia amblyommatis GAT-30V
KEGG pathway ram03060
Organism: Rickettsia amblyommatis GAT-30V (Prokaryotes > Bacteria > Alphaproteobacteria > Rickettsia)
Derived from the reference map by orthology, which does not show that the pathway is active here.
Class: Genetic Information Processing > Folding, sorting and degradation

Genes:
* MCE_04745: preprotein translocase subunit SecA [K03070; EC 7.4.2.8]
* MCE_01370: preprotein translocase subunit SecB [K03071]
* secD (MCE_04665): preprotein translocase subunit SecD [K03072]
* secE (MCE_01515): preprotein translocase subunit SecE [K03073]
* secF (MCE_01400): preprotein translocase subunit SecF [K03074]
* secG (MCE_01320): preprotein translocase subunit SecG [K03075]
* secY (MCE_06485): preprotein translocase subunit SecY [K03076]
* MCE_01410: signal peptidase I [K03100; EC 3.4.21.89]
* lspA (MCE_03695): signal peptidase II [K03101; EC 3.4.23.36]
* MCE_01740: signal recognition particle subunit SRP54 [K03106; EC 3.6.5.4]
* MCE_07580: fused signal recognition particle receptor [K03110]
* tatA (MCE_07380): sec-independent protein translocase protein TatA [K03116]
* MCE_07660: sec-independent protein translocase protein TatC [K03118]
* yajC (MCE_04670): preprotein translocase subunit YajC [K03210]
* MCE_01015: YidC/Oxa1 family membrane protein insertase [K03217]
